Biosynthesis of secondary metabolites - Vulgatibacter incomptus (part 2 of 2)
KEGG pathway vin01110
Organism: Vulgatibacter incomptus (Prokaryotes > Bacteria > Myxococcota > Vulgatibacter)
Projected from a reference pathway through KEGG orthologs, so not all of it need apply to this organism.

## Further reactions
Dimethylallyl diphosphate <=> 1-Hydroxy-2-methyl-2-butenyl 4-diphosphate. Dimethylallyl diphosphate + 2 Oxidized ferredoxin + H2O <=> 1-Hydroxy-2-methyl-2-butenyl 4-diphosphate + 2 Reduced ferredoxin + 2 H+ (R08210, EC 1.17.7.4). Catalysed by 4-hydroxy-3-methylbut-2-en-1-yl diphosphate reductase: AKJ08_1922.
3-[(1-Carboxyvinyl)oxy]benzoate <=> 6-Amino-6-deoxyfutalosine. S-Adenosyl-L-methionine + 3-[(1-Carboxyvinyl)oxy]benzoate + H2O <=> 6-Amino-6-deoxyfutalosine + L-Methionine + HCO3- (R10667, EC 2.5.1.120). Catalysed by aminodeoxyfutalosine synthase: AKJ08_0219.
Dehypoxanthine futalosine <=> Cyclic dehypoxanthine futalosine. Dehypoxanthine futalosine + S-Adenosyl-L-methionine <=> Cyclic dehypoxanthine futalosine + 5'-Deoxyadenosine + L-Methionine (R08588, EC 1.21.98.1). Catalysed by cyclic dehypoxanthinyl futalosine synthase: AKJ08_0220.
Cyclic dehypoxanthine futalosine <=> 1,4-Dihydroxy-6-naphthoate. Cyclic dehypoxanthine futalosine <=> 1,4-Dihydroxy-6-naphthoate + Glycerone (R08589, EC 4.1.99.29). Catalysed by 5,8-dihydroxy-2-naphthoate synthase: AKJ08_0224.
6-Amino-6-deoxyfutalosine <=> Futalosine. 6-Amino-6-deoxyfutalosine + H2O <=> Futalosine + Ammonia (R10695, EC 3.5.4.40). Catalysed by aminodeoxyfutalosine deaminase: AKJ08_0221.
Futalosine <=> Dehypoxanthine futalosine. Futalosine + H2O <=> Dehypoxanthine futalosine + Hypoxanthine (R08587, EC 3.2.2.26). Catalysed by futalosine hydrolase: AKJ08_0247.
L-Valine <=> 3-Methyl-2-oxobutanoic acid. L-Valine + H2O + NAD+ <=> 3-Methyl-2-oxobutanoic acid + Ammonia + NADH + H+ (R01434, EC 1.4.1.9). Catalysed by leucine dehydrogenase: AKJ08_0065.
L-Isoleucine <=> (S)-3-Methyl-2-oxopentanoic acid. L-Isoleucine + NAD+ + H2O <=> (S)-3-Methyl-2-oxopentanoic acid + Ammonia + NADH + H+ (R02196, EC 1.4.1.9). Catalysed by leucine dehydrogenase: AKJ08_0065.
2-Oxoglutarate <=> Succinyl-CoA. 2 Reduced ferredoxin + Succinyl-CoA + CO2 + 2 H+ <=> 2 Oxidized ferredoxin + 2-Oxoglutarate + CoA (R01197, EC 1.2.7.11, 1.2.7.3). Catalysed by 2-oxoglutarate/2-oxoacid ferredoxin oxidoreductase subunit alpha: AKJ08_0081; 2-oxoglutarate/2-oxoacid ferredoxin oxidoreductase subunit beta: AKJ08_0080.
2-Oxoglutarate <=> Succinyl-CoA. 2-Oxoglutarate + CoA + NAD+ <=> Succinyl-CoA + CO2 + NADH + H+ (R08549, EC 1.2.1.105). Catalysed by 2-oxoglutarate dehydrogenase E1 component: AKJ08_0645; dihydrolipoyl dehydrogenase: AKJ08_0647, AKJ08_2124; 2-oxoglutarate dehydrogenase E2 component (dihydrolipoamide succinyltransferase): AKJ08_0646.
L-Glutamate <=> N-Acetyl-L-glutamate. Acetyl-CoA + L-Glutamate <=> CoA + N-Acetyl-L-glutamate (R00259, EC 2.3.1.1). Catalysed by glutamate N-acetyltransferase / amino-acid N-acetyltransferase: AKJ08_0801.
N-Acetyl-L-glutamate <=> N-Acetyl-L-glutamate 5-phosphate. ATP + N-Acetyl-L-glutamate <=> ADP + N-Acetyl-L-glutamate 5-phosphate (R02649, EC 2.7.2.8). Catalysed by acetylglutamate kinase: AKJ08_0801, AKJ08_2700.
Uroporphyrinogen I <=> Coproporphyrinogen I. Uroporphyrinogen I <=> Coproporphyrinogen I + 4 CO2 (R04972, EC 4.1.1.37). Catalysed by uroporphyrinogen decarboxylase: AKJ08_0652.
Coproporphyrinogen III <=> Coproporphyrin III. Coproporphyrinogen III + 3 Oxygen <=> Coproporphyrin III + 3 Hydrogen peroxide (R04178, EC 1.3.3.15). Catalysed by protoporphyrinogen/coproporphyrinogen III oxidase: AKJ08_0653.
Heme <=> Heme O. Heme + H2O + trans,trans-Farnesyl diphosphate <=> Heme O + Diphosphate (R07411, EC 2.5.1.141). Catalysed by heme o synthase: AKJ08_1441.
Heme O <=> Heme A. Heme O + H2O + 2 Acceptor <=> Heme A + 2 Reduced acceptor (R07412, EC 1.17.99.9). Catalysed by heme a synthase: AKJ08_2913.
3-Phospho-D-glycerate <=> 3-Phospho-D-glyceroyl phosphate. ATP + 3-Phospho-D-glycerate <=> ADP + 3-Phospho-D-glyceroyl phosphate (R01512, EC 2.7.2.3). Catalysed by phosphoglycerate kinase: AKJ08_0846.
3-Phospho-D-glycerate <=> 3-Phosphonooxypyruvate. 3-Phospho-D-glycerate + NAD+ <=> 3-Phosphonooxypyruvate + NADH + H+ (R01513, EC 1.1.1.95). Catalysed by D-3-phosphoglycerate dehydrogenase / 2-oxoglutarate reductase: AKJ08_0266.
L-Serine <=> Pyruvate. L-Serine <=> Pyruvate + Ammonia (R00220, EC 4.3.1.19). Catalysed by threonine dehydratase: AKJ08_1864.
L-Serine <=> O-Phospho-L-serine. O-Phospho-L-serine + H2O <=> L-Serine + Orthophosphate (R00582, EC 3.1.3.3). Catalysed by phosphoserine phosphatase: AKJ08_0893.
O-Phospho-L-serine <=> 3-Phosphonooxypyruvate. O-Phospho-L-serine + 2-Oxoglutarate <=> 3-Phosphonooxypyruvate + L-Glutamate (R04173, EC 2.6.1.52). Catalysed by phosphoserine aminotransferase: AKJ08_0267.
L-Serine <=> L-Cysteine. L-Serine + Hydrogen sulfide <=> L-Cysteine + H2O (R00891, EC 4.2.1.22). Catalysed by cystathionine beta-synthase: AKJ08_2221.
L-Serine <=> L-Cystathionine. L-Serine + L-Homocysteine <=> L-Cystathionine + H2O (R01290, EC 4.2.1.22). Catalysed by cystathionine beta-synthase: AKJ08_2221.
L-Cystathionine <=> L-Cysteine. L-Cystathionine + H2O <=> L-Cysteine + Ammonia + 2-Oxobutanoate (R01001, EC 4.4.1.1). Catalysed by cystathionine gamma-lyase: AKJ08_2223.
L-Cystathionine <=> L-Homocysteine. L-Cystathionine + H2O <=> L-Homocysteine + Ammonia + Pyruvate (R01286, EC 4.4.1.13). Catalysed by cysteine-S-conjugate beta-lyase: AKJ08_3115.
2-Oxo-5-methylthiopentanoic acid <=> Homomethionine. 2-Oxo-5-methylthiopentanoic acid + L-Amino acid <=> Homomethionine + 2-Oxo acid (R08622, EC 2.6.1.-). Catalysed by branched-chain amino acid aminotransferase: AKJ08_2017.
D-Glycerate <=> 2-Phospho-D-glycerate. D-Glycerate + ATP <=> 2-Phospho-D-glycerate + ADP (R08572, EC 2.7.1.165). Catalysed by glycerate 2-kinase: AKJ08_3164.
2-Phospho-D-glycerate <=> Phosphoenolpyruvate. 2-Phospho-D-glycerate <=> Phosphoenolpyruvate + H2O (R00658, EC 4.2.1.11). Catalysed by enolase 1/2/3: AKJ08_0933.
2-Phospho-D-glycerate <=> 3-Phospho-D-glycerate (R01518, EC 5.4.2.12). Catalysed by 2,3-bisphosphoglycerate-independent phosphoglycerate mutase: AKJ08_1059, AKJ08_2662.
Ammonia <=> L-Glutamine. L-Glutamine + H2O <=> L-Glutamate + Ammonia (R00256, EC 3.5.1.2, 6.3.5.5). Catalysed by carbamoyl-phosphate synthase large subunit: AKJ08_0879, AKJ08_1847; carbamoyl-phosphate synthase small subunit: AKJ08_1409, AKJ08_1848; phosphoribosylformylglycinamidine synthase subunit PurQ / glutaminase: AKJ08_0032.
ATP + Glycerol <=> ADP + sn-Glycerol 3-phosphate (R00847, EC 2.7.1.30). Catalysed by glycerol kinase: AKJ08_2679.
Links D-Glyceraldehyde and D-Glycerate. D-Glyceraldehyde + NAD+ + H2O <=> D-Glycerate + NADH + H+ (R01752, EC 1.2.1.3). Catalysed by aldehyde dehydrogenase (NAD+): AKJ08_0456.
CDP-diacylglycerol <=> Phosphatidylserine. CDP-diacylglycerol + L-Serine <=> CMP + Phosphatidylserine (R01800, EC 2.7.8.8). Catalysed by CDP-diacylglycerol---serine O-phosphatidyltransferase: AKJ08_2106, AKJ08_2183.
Phosphatidylserine <=> Phosphatidylethanolamine. Phosphatidylserine <=> Phosphatidylethanolamine + CO2 (R02055, EC 4.1.1.65). Catalysed by phosphatidylserine decarboxylase: AKJ08_1930.
Phosphatidate <=> CDP-diacylglycerol. CTP + Phosphatidate <=> Diphosphate + CDP-diacylglycerol (R01799, EC 2.7.7.41). Catalysed by phosphatidate cytidylyltransferase: AKJ08_1750.
Phosphatidate <=> 1-Acyl-sn-glycerol 3-phosphate. Phosphatidate + CoA <=> 1-Acyl-sn-glycerol 3-phosphate + Acyl-CoA (R02241, EC 2.3.1.51). Catalysed by 1-acyl-sn-glycerol-3-phosphate acyltransferase: AKJ08_0182, AKJ08_2231, AKJ08_3615.
ADP <=> ATP. ATP + NDP <=> ADP + Nucleoside triphosphate (R00331, EC 2.7.4.6). Catalysed by nucleoside-diphosphate kinase: AKJ08_1397.
N-Acetyl-L-glutamate 5-semialdehyde <=> N-Acetyl-L-glutamate 5-phosphate. N-Acetyl-L-glutamate 5-semialdehyde + Orthophosphate + NADP+ <=> N-Acetyl-L-glutamate 5-phosphate + NADPH + H+ (R03443, EC 1.2.1.38). Catalysed by N-acetyl-gamma-glutamyl-phosphate reductase: AKJ08_0800.
sn-Glycerol 3-phosphate <=> Glycerone phosphate. sn-Glycerol 3-phosphate + NAD+ <=> Glycerone phosphate + NADH + H+ (R00842, EC 1.1.1.94). Catalysed by glycerol-3-phosphate dehydrogenase (NAD(P)+): AKJ08_2668.
sn-Glycerol 3-phosphate <=> Glycerone phosphate. sn-Glycerol 3-phosphate + NADP+ <=> Glycerone phosphate + NADPH + H+ (R00844, EC 1.1.1.94). Catalysed by glycerol-3-phosphate dehydrogenase (NAD(P)+): AKJ08_2668.
sn-Glycerol 3-phosphate <=> Glycerone phosphate. sn-Glycerol 3-phosphate + FAD <=> Glycerone phosphate + FADH2 (R00848, EC 1.1.5.3). Catalysed by glycerol-3-phosphate dehydrogenase: AKJ08_0291; glycerol-3-phosphate dehydrogenase subunit B: AKJ08_0292.
sn-Glycerol 3-phosphate <=> 1-Acyl-sn-glycerol 3-phosphate. sn-Glycerol 3-phosphate + Acyl-CoA <=> 1-Acyl-sn-glycerol 3-phosphate + CoA (R00851, EC 2.3.1.15). Catalysed by glycerol-3-phosphate O-acyltransferase: AKJ08_0313.
D-Ribulose 5-phosphate <=> D-Xylulose 5-phosphate (R01529, EC 5.1.3.1). Catalysed by ribulose-phosphate 3-epimerase: AKJ08_3175.
2-Polyprenyl-6-methoxy-1,4-benzoquinone <=> 2-Polyprenyl-3-methyl-6-methoxy-1,4-benzoquinone. 2-Polyprenyl-6-methoxy-1,4-benzoquinone + S-Adenosyl-L-methionine <=> 2-Polyprenyl-3-methyl-6-methoxy-1,4-benzoquinone + S-Adenosyl-L-homocysteine (R08774). Catalysed by demethylmenaquinone methyltransferase / 2-methoxy-6-polyprenyl-1,4-benzoquinol methylase: AKJ08_0216.
D-Fructose 6-phosphate <=> D-Fructose 1,6-bisphosphate. ATP + D-Fructose 6-phosphate <=> ADP + D-Fructose 1,6-bisphosphate (R00756, EC 2.7.1.11). Catalysed by ATP-dependent phosphofructokinase / diphosphate-dependent phosphofructokinase: AKJ08_0149, AKJ08_0791.
D-Fructose 1,6-bisphosphate <=> Glycerone phosphate + D-Glyceraldehyde 3-phosphate (R01068, EC 4.1.2.13). Catalysed by fructose-bisphosphate aldolase, class I: AKJ08_0307.
D-Glyceraldehyde 3-phosphate <=> Glycerone phosphate (R01015, EC 5.3.1.1). Catalysed by triosephosphate isomerase (TIM): AKJ08_0847.
D-Glyceraldehyde 3-phosphate <=> 3-Phospho-D-glyceroyl phosphate. D-Glyceraldehyde 3-phosphate + Orthophosphate + NAD+ <=> 3-Phospho-D-glyceroyl phosphate + NADH + H+ (R01061, EC 1.2.1.12). Catalysed by glyceraldehyde 3-phosphate dehydrogenase (phosphorylating): AKJ08_0845.
D-Glyceraldehyde 3-phosphate + D-Fructose 6-phosphate <=> D-Erythrose 4-phosphate + D-Xylulose 5-phosphate. D-Fructose 6-phosphate + D-Glyceraldehyde 3-phosphate <=> D-Erythrose 4-phosphate + D-Xylulose 5-phosphate (R01067, EC 2.2.1.1). Catalysed by transketolase: AKJ08_0730, AKJ08_0731.
D-Glyceraldehyde 3-phosphate + Sedoheptulose 7-phosphate <=> D-Xylulose 5-phosphate + D-Ribose 5-phosphate. Sedoheptulose 7-phosphate + D-Glyceraldehyde 3-phosphate <=> D-Ribose 5-phosphate + D-Xylulose 5-phosphate (R01641, EC 2.2.1.1). Catalysed by transketolase: AKJ08_0730, AKJ08_0731.
D-Ribose 5-phosphate <=> 5-Phospho-alpha-D-ribose 1-diphosphate. ATP + D-Ribose 5-phosphate <=> AMP + 5-Phospho-alpha-D-ribose 1-diphosphate (R01049, EC 2.7.6.1). Catalysed by ribose-phosphate pyrophosphokinase: AKJ08_2312.
D-Ribose 5-phosphate <=> D-Ribulose 5-phosphate (R01056, EC 5.3.1.6). Catalysed by ribose 5-phosphate isomerase B: AKJ08_1628.
D-Glyceraldehyde 3-phosphate + Sedoheptulose 7-phosphate <=> D-Erythrose 4-phosphate + D-Fructose 6-phosphate. Sedoheptulose 7-phosphate + D-Glyceraldehyde 3-phosphate <=> D-Erythrose 4-phosphate + D-Fructose 6-phosphate (R08575, EC 2.2.1.2). Catalysed by transaldolase: AKJ08_2152.
D-Fructose 6-phosphate <=> D-Fructose 1,6-bisphosphate. Diphosphate + D-Fructose 6-phosphate <=> Orthophosphate + D-Fructose 1,6-bisphosphate (R00764, EC 2.7.1.90). Catalysed by ATP-dependent phosphofructokinase / diphosphate-dependent phosphofructokinase: AKJ08_0149, AKJ08_0791.
2-Oxoadipate <=> Glutaryl-CoA. 2-Oxoadipate + CoA + NAD+ <=> Glutaryl-CoA + CO2 + NADH + H+ (R01933, EC 1.2.1.-). Catalysed by dihydrolipoyl dehydrogenase: AKJ08_0647, AKJ08_2124; 2-oxoglutarate dehydrogenase E2 component (dihydrolipoamide succinyltransferase): AKJ08_0646.
Glutaryl-CoA <=> Crotonoyl-CoA. Glutaryl-CoA + Electron-transferring flavoprotein <=> Crotonoyl-CoA + Reduced electron-transferring flavoprotein + CO2 (R02488, EC 1.3.8.6). Catalysed by glutaryl-CoA dehydrogenase: AKJ08_2651.
meso-2,6-Diaminoheptanedioate <=> L-2-Amino-6-oxoheptanedioate. meso-2,6-Diaminoheptanedioate + NADP+ + H2O <=> L-2-Amino-6-oxoheptanedioate + Ammonia + NADPH + H+ (R02755, EC 1.4.1.16). Catalysed by diaminopimelate dehydrogenase: AKJ08_2232.
L-Arginine <=> Agmatine. L-Arginine <=> Agmatine + CO2 (R00566, EC 4.1.1.19). Catalysed by arginine decarboxylase: AKJ08_1801.
Agmatine <=> Putrescine. Agmatine + H2O <=> Putrescine + Urea (R01157, EC 3.5.3.11). Catalysed by agmatinase: AKJ08_3632.
Propanoyl-CoA <=> (S)-Methylmalonyl-CoA. ATP + Propanoyl-CoA + HCO3- <=> ADP + Orthophosphate + (S)-Methylmalonyl-CoA (R01859, EC 6.4.1.3). Catalysed by propionyl-CoA carboxylase beta subunit: AKJ08_0130.
Isocitrate <=> 2-Oxoglutarate. Isocitrate + NAD+ <=> 2-Oxoglutarate + CO2 + NADH + H+ (R00709, EC 1.1.1.41). Catalysed by isocitrate dehydrogenase (NAD+): AKJ08_0154.
Isocitrate <=> Oxalosuccinate. Isocitrate + NADP+ <=> Oxalosuccinate + NADPH + H+ (R01899, EC 1.1.1.42). Catalysed by isocitrate dehydrogenase: AKJ08_1405.
Oxalosuccinate <=> 2-Oxoglutarate. Oxalosuccinate <=> 2-Oxoglutarate + CO2 (R00268, EC 1.1.1.42). Catalysed by isocitrate dehydrogenase: AKJ08_1405.
(S)-Malate <=> Fumarate. (S)-Malate <=> Fumarate + H2O (R01082, EC 4.2.1.2). Catalysed by fumarate hydratase, class I: AKJ08_0147; fumarate hydratase subunit beta: AKJ08_0146; fumarate hydratase, class II: AKJ08_3011.
D-Glucose 1-phosphate <=> alpha-D-Glucose 6-phosphate (R00959, EC 5.4.2.2). Catalysed by phosphomannomutase / phosphoglucomutase: AKJ08_2724.
alpha-D-Glucose 6-phosphate <=> beta-D-Glucose 6-phosphate (R02739, EC 5.3.1.9). Catalysed by glucose-6-phosphate isomerase: AKJ08_0777.
alpha-D-Glucose 6-phosphate <=> beta-D-Fructose 6-phosphate (R02740, EC 5.3.1.9). Catalysed by glucose-6-phosphate isomerase: AKJ08_0777.
alpha-D-Glucose 6-phosphate <=> D-Fructose 6-phosphate (R13199, EC 5.3.1.9). Catalysed by glucose-6-phosphate isomerase: AKJ08_0777.
D-Glucose 1-phosphate <=> D-Glucose 6-phosphate (R08639, EC 5.4.2.2). Catalysed by phosphomannomutase / phosphoglucomutase: AKJ08_2724.
D-Glucose 6-phosphate <=> D-Glucose. ATP + D-Glucose <=> ADP + D-Glucose 6-phosphate (R00299, EC 2.7.1.2). Catalysed by glucokinase: AKJ08_2723.
D-Glucose 6-phosphate <=> D-Fructose 6-phosphate (R00771, EC 5.3.1.9). Catalysed by glucose-6-phosphate isomerase: AKJ08_0777.
Starch <=> D-Glucose 1-phosphate. Starch + Orthophosphate <=> Amylose + D-Glucose 1-phosphate (R02111, EC 2.4.1.1). Catalysed by glycogen phosphorylase: AKJ08_0105; 4-alpha-glucanotransferase: AKJ08_1823, AKJ08_3677.
Starch <=> Maltose + Dextrin. Starch <=> Dextrin + Maltose (R02112, EC 3.2.1.1). Catalysed by maltose alpha-D-glucosyltransferase / alpha-amylase: AKJ08_3678.
Maltodextrin <=> Maltose. Maltodextrin + H2O <=> Maltose (R11262, EC 3.2.1.1). Catalysed by maltose alpha-D-glucosyltransferase / alpha-amylase: AKJ08_3678.
Succinate <=> Succinyl-CoA. ATP + Succinate + CoA <=> ADP + Orthophosphate + Succinyl-CoA (R00405, EC 6.2.1.5). Catalysed by succinyl-CoA synthetase alpha subunit: AKJ08_1398, AKJ08_1399; succinyl-CoA synthetase beta subunit: AKJ08_1400.
Succinate <=> Fumarate. Quinone + Succinate <=> Hydroquinone + Fumarate (R02164, EC 1.3.5.1). Catalysed by succinate dehydrogenase flavoprotein subunit: AKJ08_1402; succinate dehydrogenase iron-sulfur subunit: AKJ08_1401; succinate dehydrogenase cytochrome b subunit: AKJ08_1403.
L-Threonine <=> Glycine. L-Threonine <=> Glycine + Acetaldehyde (R00751, EC 4.1.2.48). Catalysed by threonine aldolase: AKJ08_2180.
L-Threonine <=> 2-Oxobutanoate. L-Threonine <=> 2-Oxobutanoate + Ammonia (R00996, EC 4.3.1.19). Catalysed by threonine dehydratase: AKJ08_1864.
Penicillin <=> 6-Aminopenicillanate. Penicillin + H2O <=> Carboxylate + 6-Aminopenicillanate (R02170, EC 3.5.1.11). Catalysed by penicillin G amidase: AKJ08_1120.
Fe-coproporphyrin III <=> Coproporphyrin III. Fe-coproporphyrin III + 2 H+ <=> Coproporphyrin III + Fe2+ (R11329, EC 4.99.1.9). Catalysed by protoporphyrin/coproporphyrin ferrochelatase: AKJ08_2766.
Aminofructose 6-phosphate <=> Iminoerythrose 4-phosphate. Aminofructose 6-phosphate + D-Ribose 5-phosphate <=> Iminoerythrose 4-phosphate + Sedoheptulose 7-phosphate (R06590, EC 2.2.1.1). Catalysed by transketolase: AKJ08_0730, AKJ08_0731.
AMP <=> ADP. ATP + AMP <=> 2 ADP (R00127, EC 2.7.4.3). Catalysed by adenylate kinase: AKJ08_1955.
IMP <=> 1-(5'-Phosphoribosyl)-5-formamido-4-imidazolecarboxamide. IMP + H2O <=> 1-(5'-Phosphoribosyl)-5-formamido-4-imidazolecarboxamide (R01127, EC 3.5.4.10). Catalysed by phosphoribosylaminoimidazolecarboxamide formyltransferase / IMP cyclohydrolase: AKJ08_1498.
IMP <=> Xanthosine 5'-phosphate. IMP + NAD+ + H2O <=> Xanthosine 5'-phosphate + NADH + H+ (R01130, EC 1.1.1.205). Catalysed by IMP dehydrogenase: AKJ08_1293.
Xanthosine 5'-phosphate <=> Xanthine. Xanthosine 5'-phosphate + Diphosphate <=> Xanthine + 5-Phospho-alpha-D-ribose 1-diphosphate (R02142, EC 2.4.2.8). Catalysed by hypoxanthine phosphoribosyltransferase: AKJ08_2309.
Xanthosine 5'-phosphate <=> Xanthosine. Xanthosine 5'-phosphate + H2O <=> Xanthosine + Orthophosphate (R02719, EC 3.1.3.5). Catalysed by 5'-nucleotidase / UDP-sugar diphosphatase: AKJ08_1599.
Xanthosine <=> Xanthine. Xanthosine + Orthophosphate <=> Xanthine + alpha-D-Ribose 1-phosphate (R02297, EC 2.4.2.1). Catalysed by purine-nucleoside phosphorylase: AKJ08_0681.
L-Asparagine <=> L-Aspartate. L-Asparagine + H2O <=> L-Aspartate + Ammonia (R00485, EC 3.5.1.1). Catalysed by L-asparaginase: AKJ08_0392; L-asparaginase / beta-aspartyl-peptidase: AKJ08_2470.
L-Asparagine <=> L-Aspartate. ATP + L-Aspartate + L-Glutamine + H2O <=> AMP + Diphosphate + L-Asparagine + L-Glutamate (R00578, EC 6.3.5.4). Catalysed by asparagine synthase (glutamine-hydrolysing): AKJ08_0229, AKJ08_0242.
N-Acetylornithine <=> L-Ornithine. N-Acetylornithine + H2O <=> Acetate + L-Ornithine (R00669, EC 3.5.1.16). Catalysed by acetylornithine deacetylase: AKJ08_2695.
Ethanol <=> Acetaldehyde. Ethanol + NAD+ <=> Acetaldehyde + NADH + H+ (R00754, EC 1.1.1.1). Catalysed by S-(hydroxymethyl)glutathione dehydrogenase / alcohol dehydrogenase: AKJ08_3241; alcohol dehydrogenase, propanol-preferring: AKJ08_2580.
5-Phosphoribosylamine <=> 5-Phospho-alpha-D-ribose 1-diphosphate. 5-Phosphoribosylamine + Diphosphate + L-Glutamate <=> L-Glutamine + 5-Phospho-alpha-D-ribose 1-diphosphate + H2O (R01072, EC 2.4.2.14). Catalysed by amidophosphoribosyltransferase: AKJ08_0051.
L-Leucine <=> 4-Methyl-2-oxopentanoate. L-Leucine + H2O + NAD+ <=> 4-Methyl-2-oxopentanoate + Ammonia + NADH + H+ (R01088, EC 1.4.1.9). Catalysed by leucine dehydrogenase: AKJ08_0065.
L-Leucine <=> 4-Methyl-2-oxopentanoate. L-Leucine + 2-Oxoglutarate <=> 4-Methyl-2-oxopentanoate + L-Glutamate (R01090, EC 2.6.1.42). Catalysed by branched-chain amino acid aminotransferase: AKJ08_2017.
Butanoyl-CoA <=> Crotonoyl-CoA. Butanoyl-CoA + FAD <=> FADH2 + Crotonoyl-CoA (R01175, EC 1.3.8.1, 1.3.8.7). Catalysed by butyryl-CoA dehydrogenase: AKJ08_1234; acyl-CoA dehydrogenase: AKJ08_2146.
beta-D-Glucose <=> beta-D-Glucose 6-phosphate. ATP + beta-D-Glucose <=> ADP + beta-D-Glucose 6-phosphate (R01600, EC 2.7.1.2). Catalysed by glucokinase: AKJ08_2723.
alpha-D-Glucose <=> alpha-D-Glucose 6-phosphate. ATP + alpha-D-Glucose <=> ADP + alpha-D-Glucose 6-phosphate (R01786, EC 2.7.1.2). Catalysed by glucokinase: AKJ08_2723.
(S)-3-Hydroxybutanoyl-CoA <=> Acetoacetyl-CoA. (S)-3-Hydroxybutanoyl-CoA + NAD+ <=> Acetoacetyl-CoA + NADH + H+ (R01975, EC 1.1.1.35). Catalysed by 3-hydroxyacyl-CoA dehydrogenase / enoyl-CoA hydratase / 3-hydroxybutyryl-CoA epimerase: AKJ08_2751.
N-Acetylornithine <=> N-Acetyl-L-glutamate 5-semialdehyde. N-Acetylornithine + 2-Oxoglutarate <=> N-Acetyl-L-glutamate 5-semialdehyde + L-Glutamate (R02283, EC 2.6.1.11). Catalysed by acetylornithine/N-succinyldiaminopimelate aminotransferase: AKJ08_0162.
(S)-3-Hydroxybutanoyl-CoA <=> Crotonoyl-CoA. (S)-3-Hydroxybutanoyl-CoA <=> Crotonoyl-CoA + H2O (R03026, EC 4.2.1.150, 4.2.1.17). Catalysed by short-chain-enoyl-CoA hydratase: AKJ08_0457, AKJ08_0465, AKJ08_1233; 3-hydroxyacyl-CoA dehydrogenase / enoyl-CoA hydratase / 3-hydroxybutyryl-CoA epimerase: AKJ08_2751.
(S)-2-Methylbutanoyl-CoA <=> 2-Methylbut-2-enoyl-CoA. (S)-2-Methylbutanoyl-CoA + Acceptor <=> 2-Methylbut-2-enoyl-CoA + Reduced acceptor (R03172, EC 1.3.8.1, 1.3.8.7). Catalysed by butyryl-CoA dehydrogenase: AKJ08_1234; acyl-CoA dehydrogenase: AKJ08_2146.
5-Phosphoribosylamine <=> 5'-Phosphoribosylglycinamide. ATP + 5-Phosphoribosylamine + Glycine <=> ADP + Orthophosphate + 5'-Phosphoribosylglycinamide (R04144, EC 6.3.4.13). Catalysed by phosphoribosylamine---glycine ligase: AKJ08_1497.
5'-Phosphoribosylglycinamide <=> 5'-Phosphoribosyl-N-formylglycinamide. 10-Formyltetrahydrofolate + 5'-Phosphoribosylglycinamide <=> Tetrahydrofolate + 5'-Phosphoribosyl-N-formylglycinamide (R04325, EC 2.1.2.2). Catalysed by phosphoribosylglycinamide formyltransferase 1: AKJ08_0252.
5'-Phosphoribosyl-N-formylglycinamide <=> 2-(Formamido)-N1-(5'-phosphoribosyl)acetamidine. ATP + 5'-Phosphoribosyl-N-formylglycinamide + L-Glutamine + H2O <=> ADP + Orthophosphate + 2-(Formamido)-N1-(5'-phosphoribosyl)acetamidine + L-Glutamate (R04463, EC 6.3.5.3). Catalysed by phosphoribosylformylglycinamidine synthase subunit PurS: AKJ08_0031; phosphoribosylformylglycinamidine synthase subunit PurQ / glutaminase: AKJ08_0032; phosphoribosylformylglycinamidine synthase subunit PurL: AKJ08_0033, AKJ08_0035.
2-(Formamido)-N1-(5'-phosphoribosyl)acetamidine <=> Aminoimidazole ribotide. ATP + 2-(Formamido)-N1-(5'-phosphoribosyl)acetamidine <=> ADP + Orthophosphate + Aminoimidazole ribotide (R04208, EC 6.3.3.1). Catalysed by phosphoribosylformylglycinamidine cyclo-ligase: AKJ08_0253.
5-Carboxyamino-1-(5-phospho-D-ribosyl)imidazole <=> 1-(5-Phospho-D-ribosyl)-5-amino-4-imidazolecarboxylate (R07405, EC 5.4.99.18). Catalysed by 5-(carboxyamino)imidazole ribonucleotide mutase: AKJ08_1496.
1-(5-Phospho-D-ribosyl)-5-amino-4-imidazolecarboxylate <=> 1-(5'-Phosphoribosyl)-5-amino-4-(N-succinocarboxamide)-imidazole. ATP + 1-(5-Phospho-D-ribosyl)-5-amino-4-imidazolecarboxylate + L-Aspartate <=> ADP + Orthophosphate + 1-(5'-Phosphoribosyl)-5-amino-4-(N-succinocarboxamide)-imidazole (R04591, EC 6.3.2.6). Catalysed by phosphoribosylaminoimidazole-succinocarboxamide synthase: AKJ08_0426.
1-(5'-Phosphoribosyl)-5-amino-4-(N-succinocarboxamide)-imidazole <=> 1-(5'-Phosphoribosyl)-5-amino-4-imidazolecarboxamide. 1-(5'-Phosphoribosyl)-5-amino-4-(N-succinocarboxamide)-imidazole <=> Fumarate + 1-(5'-Phosphoribosyl)-5-amino-4-imidazolecarboxamide (R04559, EC 4.3.2.2). Catalysed by adenylosuccinate lyase: AKJ08_0424.
1-(5'-Phosphoribosyl)-5-amino-4-imidazolecarboxamide <=> 1-(5'-Phosphoribosyl)-5-formamido-4-imidazolecarboxamide. 10-Formyltetrahydrofolate + 1-(5'-Phosphoribosyl)-5-amino-4-imidazolecarboxamide <=> Tetrahydrofolate + 1-(5'-Phosphoribosyl)-5-formamido-4-imidazolecarboxamide (R04560, EC 2.1.2.3). Catalysed by phosphoribosylaminoimidazolecarboxamide formyltransferase / IMP cyclohydrolase: AKJ08_1498.
5'-Phosphoribosylglycinamide <=> 5'-Phosphoribosyl-N-formylglycinamide. Formate + ATP + 5'-Phosphoribosylglycinamide <=> ADP + Orthophosphate + 5'-Phosphoribosyl-N-formylglycinamide (R06974, EC 6.3.1.21). Catalysed by phosphoribosylglycinamide formyltransferase 2: AKJ08_3209.
(2S,3S)-3-Hydroxy-2-methylbutanoyl-CoA <=> 2-Methylacetoacetyl-CoA. (2S,3S)-3-Hydroxy-2-methylbutanoyl-CoA + NAD+ <=> 2-Methylacetoacetyl-CoA + NADH + H+ (R04203, EC 1.1.1.35). Catalysed by 3-hydroxyacyl-CoA dehydrogenase / enoyl-CoA hydratase / 3-hydroxybutyryl-CoA epimerase: AKJ08_2751.
(2S,3S)-3-Hydroxy-2-methylbutanoyl-CoA <=> 2-Methylbut-2-enoyl-CoA. (2S,3S)-3-Hydroxy-2-methylbutanoyl-CoA <=> 2-Methylbut-2-enoyl-CoA + H2O (R04204, EC 4.2.1.17). Catalysed by 3-hydroxyacyl-CoA dehydrogenase / enoyl-CoA hydratase / 3-hydroxybutyryl-CoA epimerase: AKJ08_2751.
2-Octaprenyl-6-methoxy-1,4-benzoquinone <=> 2-Octaprenyl-3-methyl-6-methoxy-1,4-benzoquinone. 2-Octaprenyl-6-methoxy-1,4-benzoquinone + S-Adenosyl-L-methionine <=> 2-Octaprenyl-3-methyl-6-methoxy-1,4-benzoquinone + S-Adenosyl-L-homocysteine (R04990). Catalysed by demethylmenaquinone methyltransferase / 2-methoxy-6-polyprenyl-1,4-benzoquinol methylase: AKJ08_0216.
Links Very-long-chain acyl-[acyl-carrier protein] and Very-long-chain trans-2-enoyl-[acyl-carrier protein]. Very-long-chain acyl-[acyl-carrier protein] + NAD+ <=> Very-long-chain trans-2-enoyl-[acyl-carrier protein] + NADH + H+ (R13265, EC 1.3.1.118). Catalysed by meromycolic acid enoyl-[acyl-carrier protein] reductase: AKJ08_1583.
UDP-glucose <=> D-Glucose 1-phosphate. UTP + D-Glucose 1-phosphate <=> Diphosphate + UDP-glucose (R00289, EC 2.7.7.9). Catalysed by UTP--glucose-1-phosphate uridylyltransferase: AKJ08_2176.
(S)-3-Methyl-2-oxopentanoic acid + Enzyme N6-(lipoyl)lysine <=> [Dihydrolipoyllysine-residue (2-methylpropanoyl)transferase] S-(2-methylbutanoyl)dihydrolipoyllysine + CO2 (R04225, EC 1.2.4.4). Catalysed by 2-oxoisovalerate dehydrogenase E1 component subunit alpha: AKJ08_2103; 2-oxoisovalerate dehydrogenase E1 component subunit beta: AKJ08_2104.
Enzyme N6-(dihydrolipoyl)lysine + NAD+ <=> Enzyme N6-(lipoyl)lysine + NADH + H+ (R07618, EC 1.8.1.4). Catalysed by dihydrolipoyl dehydrogenase: AKJ08_0647, AKJ08_2124.
Long-chain acyl-[acyl-carrier protein] + NAD+ <=> Long-chain trans-2-enoyl-[acyl-carrier protein] + NADH + H+ (R13261, EC 1.3.1.118). Catalysed by meromycolic acid enoyl-[acyl-carrier protein] reductase: AKJ08_1583.

## Other genes on the map
AKJ08_0498: Phosphate:acyl-ACP acyltransferase PlsX [K03621; EC 2.3.1.274]
AKJ08_1633: Phosphate:acyl-ACP acyltransferase PlsX [K03621; EC 2.3.1.274]
AKJ08_2701: N-acetyl-gamma-glutamyl-phosphate reductase [K05829; EC 1.2.1.103, 1.2.1.106]

## Modules complete in this genome
Cysteine biosynthesis, serine => cysteine (M00021)
Pantothenate biosynthesis, valine/L-aspartate => pantothenate (M00119)

## Related pathways
Glycolysis / Gluconeogenesis; Citrate cycle (TCA cycle); Pentose phosphate pathway; Ascorbate and aldarate metabolism; Ubiquinone and other terpenoid-quinone biosynthesis; Arginine biosynthesis; Purine metabolism; Alanine, aspartate and glutamate metabolism; Glycine, serine and threonine metabolism; Monobactam biosynthesis; Cysteine and methionine metabolism; Valine, leucine and isoleucine degradation; Valine, leucine and isoleucine biosynthesis; Lysine biosynthesis; Histidine metabolism; Tryptophan metabolism; Phenylalanine, tyrosine and tryptophan biosynthesis; Novobiocin biosynthesis; Cyanoamino acid metabolism; Starch and sucrose metabolism; Streptomycin biosynthesis; Glycerophospholipid metabolism; alpha-Linolenic acid metabolism; Glyoxylate and dicarboxylate metabolism; Butanoate metabolism; Riboflavin metabolism; Pantothenate and CoA biosynthesis; Porphyrin metabolism; Terpenoid backbone biosynthesis
